One subsystem of modelFixedFinal (cristalzucsd/RhodopseudomonasPalustris), a genome-scale metabolic model of an organism or community that the file does not name: 18 reactions and 16 genes.
The model file names no subsystems; reactions are grouped by the subsystem or pathway that their identifiers have in BiGG, VMH, KEGG or MetaCyc, so a group may be only a fragment of its pathway.

reaction | equation | compartment | EC | gene rule | PMID
Homoserine O trans acetylase | Acetyl-CoA + L-Homoserine -> O Acetyl L homoserine + CoA | unknownCompartment4 | 2.3.1.31 | RPE_RS21710 | -
O acetylhomoserine  thiol  lyase | O Acetyl L homoserine + Hydrogen sulfide -> H+ + Acetate + L-Homocysteine | unknownCompartment4 | 2.5.1.49 | RPE_RS06875 or RPE_RS08670 or RPE_RS14335 | -
Methionine synthase | 5-Methyltetrahydrofolate + L-Homocysteine -> 5,6,7,8-Tetrahydrofolate + L-Methionine | unknownCompartment4 | 2.1.1.13 | RPE_RS18870 | -
Methionine adenosyltransferase | H2O + ATP + L-Methionine -> Phosphate + S-Adenosyl-L-methionine + Diphosphate | unknownCompartment4 | 2.5.1.6 | RPE_RS21005 | -
Cytosine 5 methyltransferase | S-Adenosyl-L-methionine + Cytosine <-> S-Adenosyl-L-homocysteine + H+ + 5-Methylcytosine | unknownCompartment4 | 2.1.1.37 | RPE_RS16310 | -
Adenosylhomocysteinase | S-Adenosyl-L-homocysteine + H2O -> L-Homocysteine + Adenosine | unknownCompartment4 | 3.3.1.1 | RPE_RS21000 | -
Methionine synthase | 5-Methyltetrahydrofolate + L-Homocysteine -> 5,6,7,8-Tetrahydrofolate + H+ + L-Methionine | unknownCompartment4 | 2.1.1.13 | RPE_RS18870 | -
L-amino acid N-acyltransferase | L-Methionine + Acetyl-CoA <-> CoA + H+ + N-Acetylmethionine | unknownCompartment4 | - | RPE_RS01540 or RPE_RS15870 | -
Methionine oxidation (spontaneous) | L-Methionine + Hydrogen peroxide -> H2O + L-Methionine Sulfoxide | unknownCompartment4 | - | - | -
L-methionine-S-oxide reductase | Reduced thioredoxin + L-Methionine Sulfoxide -> Oxidized thioredoxin + H2O + L-Methionine | unknownCompartment4 | 1.8.4.13, 1.8.4.14 | RPE_RS02305 and RPE_RS19790 | -
Methionine oxidation 2 (spontaneous) | L-Methionine + Hydrogen peroxide -> H2O + L-methionine-R-sulfoxide | unknownCompartment4 | - | - | -
L-methionine-R-sulfoxide reductase | Reduced thioredoxin + L-methionine-R-sulfoxide -> Oxidized thioredoxin + H2O + L-Methionine | unknownCompartment4 | 1.8.4.14 | RPE_RS02305 and RPE_RS19785 | -
5 methyltetrahydropteroyltriglutamate homocysteine S methyltransferase | L-Homocysteine + 5 Methyltetrahydropteroyltri L glutamate C25H36N8O12 -> L-Methionine + Tetrahydropteroyltri L glutamate | unknownCompartment4 | 2.1.1.14 | - | -
Cystathionine beta synthase | L-Serine + L-Homocysteine -> H2O + L-Cystathionine | unknownCompartment4 | 4.2.1.22 | - | -
Cystathionine b-lyase | H2O + L-Cystathionine -> Pyruvate + Ammonium + L-Homocysteine | unknownCompartment4 | 4.4.1.8 | RPE_RS13690 | -
Phospho-AI-2 isomerase | (4S)-4-hydroxy-5-phosphonooxypentane-2,3-dione -> 3-hydroxy-5-phosphonooxypentane-2,4-dione | unknownCompartment4 | - | RPE_RS06210 | -
O-succinylhomoserine lyase (L-cysteine) | L-Cysteine + O-Succinyl-L-homoserine -> Succinate + H+ + L-Cystathionine | unknownCompartment4 | 2.5.1.48 | RPE_RS06875 or RPE_RS08670 or RPE_RS13690 or RPE_RS24375 | -
O-succinylhomoserine lyase (H2S) | Hydrogen sulfide + O-Succinyl-L-homoserine -> Succinate + H+ + L-Homocysteine | unknownCompartment4 | 2.5.1.-, 2.5.1.48 | RPE_RS06875 | -

Subsystem: Methionine Metabolism